Cardiolipin Biosynthesis CL(20:4(5Z,8Z,11Z,14Z)/18:2(9Z,12Z)/18:2(9Z,12Z)/18:2(9Z,11Z)) (SMP0704257)

Organism: Rattus norvegicus
Category: Metabolite Pathway / Metabolic

Summary:
Cardiolipin (CL) is an important component of the inner mitochondrial membrane where it constitutes about 20% of the total lipid composition. It is essential for the optimal function of numerous enzymes that are involved in mitochondrial energy metabolism (Wikipedia). Cardiolipin biosynthesis occurs mainly in the mitochondria, but there also exists an alternative synthesis route for CDP-diacylglycerol that takes place in the endoplasmic reticulum. This second route may supplement this pathway. All membrane-localized enzymes are coloured dark green in the image. First, dihydroxyacetone phosphate (or glycerone phosphate) from glycolysis is used by the cytosolic enzyme glycerol-3-phosphate dehydrogenase [NAD(+)] to synthesize sn-glycerol 3-phosphate. Second, the mitochondrial outer membrane enzyme glycerol-3-phosphate acyltransferase esterifies an acyl-group to the sn-1 position of sn-glycerol 3-phosphate to form 1-acyl-sn-glycerol 3-phosphate (lysophosphatidic acid or LPA). Third, the enzyme 1-acyl-sn-glycerol-3-phosphate acyltransferase converts LPA into phosphatidic acid (PA or 1,2-diacyl-sn-glycerol 3-phosphate) by esterifying an acyl-group to the sn-2 position of the glycerol backbone. PA is then transferred to the inner mitochondrial membrane to continue cardiolipin synthesis. Fourth, magnesium-dependent phosphatidate cytidylyltransferase catalyzes the conversion of PA into CDP-diacylglycerol. Fifth, CDP-diacylglycerol--glycerol-3-phosphate 3-phosphatidyltransferase synthesizes phosphatidylglycerophosphate (PGP). Sixth, phosphatidylglycerophosphatase and protein-tyrosine phosphatase dephosphorylates PGP to form phosphatidylglycerol (PG). Last, cardiolipin synthase catalyzes the synthesis of cardiolipin by transferring a phosphatidyl group from a second CDP-diacylglycerol to PG. It requires a divalent metal cation cofactor.

References:
PMID 15057822, PMID 22673903, PMID 15489334, PMID 15632090